Nitrogen metabolism in Psychrobacter sp.
Subsystem of Psychrobacter_sp__S7_bc06__testmultiplegenomes_RAST_fbamodel_SEED_model (TheMEMOLab/SalmonMicrobialGenomeAtlas_SMGA), a genome-scale metabolic model of Psychrobacter sp.. It holds 3 reactions and 3 genes.
The model file names no subsystems; reactions are grouped by the subsystem or pathway that their identifiers have in BiGG, VMH, KEGG or MetaCyc, so a group may be only a fragment of its pathway.

1. carbonate hydro lyase carbon dioxide forming (rxn00102_c0), EC 4.2.1.1
   H+ + H2CO3 <=> H2O + CO2  (cytosol_0)
   Genes: Psychrobacter_sp._S7_bc06__testmultiplegenomes.RAST.CDS.1569 or Psychrobacter_sp._S7_bc06__testmultiplegenomes.RAST.CDS.259

2. Cyanate C-N-lyase (rxn02529_c0), EC 4.2.1.104
   H+ + H2CO3 + Cyanate <=> CO2 + Carbamate  (cytosol_0)
   Genes: Psychrobacter_sp._S7_bc06__testmultiplegenomes.RAST.CDS.1570

3. carbamate hydro-lyase (rxn05064_c0), EC 3.5.1.110, 4.2.1.104
   2 H+ + Carbamate => CO2 + NH3  (cytosol_0)
   Genes: unknown gene